L-arginine biosynthesis IV (archaebacteria) in Roseburia hominis
Subsystem of Generated by homology with MetaCyc database (JunGeng/Microbiota-D3), a genome-scale metabolic model of Roseburia hominis. It holds 5 reactions and 8 genes.

1. [LysW]-L-glutamate 5-phosphate reductase, EC 1.2.1.38
   C-terminal-gamma-(5-phospho-L-glutamyl )-L-glutamate group + NADPH + H+ → C-terminal-gamma-(L-glutamyl 5-semialdehyde)-L-glutamyl group + NADP+ + phosphate  (system)
   Genes: WP_014079280.1

2. carbamoyl phosphate synthase;carbamoyl-phosphate synthetase;carbamoyl phosphate synthetase;glutamine-dependent carbamoyl-phosphate synthase;carbamoyl-phosphate synthase (glutamine-hydrolysing), EC 6.3.5.5
   2 ATP + L-glutamine + hydrogencarbonate + H2O → 2 ADP + carbamoyl phosphate + L-glutamate + 2 H+ + phosphate  (system)
   Genes: WP_014078714.1 or WP_014078715.1 or WP_044024664.1

3. L-ornithine carbamoyltransferase;ornithine carbamoyltransferase, catabolic, EC 2.1.3.3
   carbamoyl phosphate + L-ornithine ⇌ L-citrulline + H+ + phosphate  (system)
   Genes: WP_014079013.1 or WP_014081167.1

4. arginosuccinate synthetase;argininosuccinate synthase, EC 6.3.4.5
   ATP + L-aspartate + L-citrulline → AMP + L-arginino-succinate + diphosphate + H+  (system)
   Genes: WP_014079279.1

5. argininosuccinate lyase;argininosuccinase, EC 4.3.2.1
   L-arginino-succinate ⇌ L-arginine + fumarate  (system)
   Genes: WP_014079870.1

Genes: WP_014079280.1, WP_014079279.1, WP_014079870.1, WP_014078714.1, WP_014078715.1, WP_044024664.1, WP_014079013.1, WP_014081167.1